One subsystem of TBE6-bin-03 (celawson87/reverseEcology), a genome-scale metabolic model of an organism or community that the file does not name: 7 reactions and 4 genes.
The model file names no subsystems; reactions are grouped by the subsystem or pathway that their identifiers have in BiGG, VMH, KEGG or MetaCyc, so a group may be only a fragment of its pathway.

- Acetyl-CoA + Hexanoyl-CoA <=> CoA + 3-Oxooctanoyl-CoA in the cytosol. Hexanoyl-CoA:acetyl-CoA C-acyltransferase (EC 2.3.1.16), encoded by TBE6-bin-03_CDS_1507.
- Acetyl-CoA + Octanoyl-CoA <=> CoA + 3-Oxodecanoyl-CoA in the cytosol. Octanoyl-CoA:acetyl-CoA C-acyltransferase (EC 2.3.1.16), encoded by TBE6-bin-03_CDS_1507.
- Acetyl-CoA + Myristoyl-CoA <=> CoA + 3-Oxopalmitoyl-CoA in the cytosol. myristoyl-CoA:acetylCoA C-myristoyltransferase (EC 2.3.1.155, 2.3.1.16), encoded by TBE6-bin-03_CDS_1507.
- Acetyl-CoA + Decanoyl-CoA <=> CoA + 3-Oxododecanoyl-CoA in the cytosol. Decanoyl-CoA:acetyl-CoA C-acyltransferase (EC 2.3.1.16), encoded by TBE6-bin-03_CDS_1507.
- Acetyl-CoA + Butyryl-CoA <=> CoA + 3-Oxohexanoyl-CoA in the cytosol. butanoyl CoA acetyl CoA C butanoyltransferase (EC 2.3.1.16, 2.3.1.9), encoded by TBE6-bin-03_CDS_1507 or TBE6-bin-03_CDS_1507.
- NADP + (R)-3-Hydroxyacyl-CoA <=> NADPH + H+ + 3-Oxoacyl-CoA in the cytosol. (3R)-3-Hydroxyacyl-CoA:NADP+ oxidoreductase (EC 1.1.1.330, 1.1.1.36), encoded by TBE6-bin-03_CDS_1503 or TBE6-bin-03_CDS_1421 or TBE6-bin-03_CDS_2483.
- Acetyl-CoA + Lauroyl-CoA <=> CoA + 3-Oxotetradecanoyl-CoA in the cytosol. Lauroyl-CoA:acetyl-CoA C-acyltransferase (EC 2.3.1.16), encoded by TBE6-bin-03_CDS_1507.

Subsystem: Fatty acid elongation